One subsystem of Path2Models BMID000000141285, a genome-scale metabolic model of Escherichia coli O9:H4 (strain HS): 38 reactions and 48 genes.
The model assigns no subsystems; reactions are grouped by the KEGG pathway of their KEGG reaction, so a group may be only a fragment of its pathway. Arrows are two-way because the pipeline did not curate directions.

reaction | equation | compartment | EC | gene rule | PMID
ATP:L-aspartate 4-phosphotransferase | ATP + L-aspartate(1-) ⇌ 4-phosphonato-L-aspartic acid(2-) + ADP | intracellular | 2.7.2.4 | EcHS_A0003 or EcHS_A4174 or EcHS_A4263 or MetaCyc_GHHI_2_MONOMER | -
L-Aspartate-4-semialdehyde:NADP+ oxidoreductase (phosphorylating) | H(+) + 4-phosphonato-L-aspartic acid(2-) + NADPH ⇌ L-aspartate 4-semialdehyde + NADP(+) + phosphate | intracellular | 1.2.1.11 | EcHS_A3633 or MetaCyc_GHHI_3629_MONOMER | -
L-Homoserine:NAD+ oxidoreductase | H(+) + NADH(2-) + L-aspartate 4-semialdehyde ⇌ L-homoserine zwitterion + NAD(+) | intracellular | 1.1.1.3 | EcHS_A0003 or EcHS_A4174 | -
L-homoserine:NADP+ oxidoreductase | H(+) + L-aspartate 4-semialdehyde + NADPH ⇌ L-homoserine zwitterion + NADP(+) | intracellular | 1.1.1.3 | EcHS_A0003 or EcHS_A4174 or MetaCyc_GHHI_2_MONOMER or MetaCyc_GHHI_4166_MONOMER | -
Succinyl-CoA:L-homoserine O-succinyltransferase | CoA + O-succinyl-L-homoserinate(1-) ⇌ L-homoserine zwitterion + succinyl-CoA(5-) | intracellular | 2.3.1.46 | EcHS_A4247 | -
Methylthioadenosine methylthioribohydrolase | adenine + 5-S-methyl-5-thio-alpha-D-ribofuranose ⇌ 5'-S-methyl-5'-thioadenosine + H2O | intracellular | 3.2.2.16, 3.2.2.9 | EcHS_A0163 or MetaCyc_GHHI_162_MONOMER | -
S-adenosylmethioninamine:putrescine 3-aminopropyltransferase | H(+) + spermidine(3+) + 5'-S-methyl-5'-thioadenosine ⇌ putrescine + S-adenosylmethioninaminium | intracellular | 2.5.1.16 | EcHS_A0125 or MetaCyc_GHHI_124_MONOMER | -
S-adenosyl-L-methionine carboxy-lyase [(5-deoxy-5-adenosyl)(3-aminopropyl)methylsulfonium-forming] | H(+) + S-adenosyl-L-methionine ⇌ CO(2) + S-adenosylmethioninaminium | intracellular | 4.1.1.50 | EcHS_A0124 or MetaCyc_GHHI_123_MONOMER | -
S-adenosylmethioninamine:spermidine 3-aminopropyltransferase | H(+) + 5'-S-methyl-5'-thioadenosine + spermine(4+) ⇌ spermidine(3+) + S-adenosylmethioninaminium | intracellular | 2.5.1.16, 2.5.1.22 | EcHS_A0125 | -
L-cystathionine L-homocysteine-lyase (deaminating; pyruvate-forming) | H2O + L-cystathionine dizwitterion ⇌ homocysteine zwitterion + NH4(+) + pyruvate | intracellular | 4.4.1.8 | EcHS_A1697 or EcHS_A3186 or MetaCyc_GHHI_1687_MONOMER or MetaCyc_GHHI_3178_MONOMER | -
5-Methyltetrahydrofolate:L-homocysteine S-methyltransferase | L-methionine zwitterion + (6S)-5,6,7,8-tetrahydrofolate ⇌ homocysteine zwitterion + 5-methyltetrahydrofolate(2-) | intracellular | 2.1.1.13, 2.1.1.14 | EcHS_A4255 or EcHS_A4053 or MetaCyc_GHHI_4248_MONOMER | -
5-Methyltetrahydropteroyltri-L-glutamate:L-homocysteine S-methyltransferase | homocysteine zwitterion + 5-methyltetrahydropteroyltri-L-glutamate(4-) ⇌ tetrahydropteroyltri-L-glutamate(4-) + L-methionine zwitterion | intracellular | 2.1.1.14 | EcHS_A4053 or EcHS_A4255 or MetaCyc_GHHI_4046_MONOMER | -
R07396 | 4-methylthio-2-oxobutanoate + L-glutamate ⇌ 2-oxoglutarate + L-methionine zwitterion | intracellular | 2.6.1.2, 2.6.1.42, 2.6.1.5, 2.6.1.57, 2.6.1.6, 2.6.1.73 | EcHS_A4294 | -
L-cysteate:2-oxoglutarate aminotransferase | 2-oxoglutarate + L-cysteate(1-) ⇌ 3-sulfonatopyruvate(2-) + L-glutamate | intracellular | 2.6.1.1 | EcHS_A1036 or MetaCyc_GHHI_1030_MONOMER | -
3-sulfino-L-alanine:2-oxoglutarate aminotransferase | 2-oxoglutarate + 3-sulfino-L-alanine ⇌ 3-sulfinyl-pyruvate + L-glutamate | intracellular | 2.6.1.-, 2.6.1.1 | EcHS_A1036 | -
L-Cysteine:2-oxoglutarate aminotransferase | 2-oxoglutarate + L-cysteine zwitterion ⇌ 3-mercaptopyruvate + L-glutamate | intracellular | 2.6.1.1, 2.6.1.3 | EcHS_A1036 | -
3-Mercaptopyruvate:cyanide sulfurtransferase | pyruvate + trioxidosulfanidosulfate(1-) ⇌ 3-mercaptopyruvate + HSO(3)(-) | intracellular | 2.8.1.2 | EcHS_A1841 or EcHS_A2672 | -
L-cysteine:2-oxoglutarate aminotransferase | 2-oxoglutarate + L-cysteine zwitterion ⇌ 3-mercaptopyruvate + glutamate(1-) | intracellular | 2.6.1.1 | EcHS_A1036 | -
O-acetyl-L-homoserine acetate-lyase (L-homocysteine forming) | H(+) + thioredoxin + trioxidosulfanidosulfate(1-) + O-acetyl-L-homoserine zwitterion ⇌ homocysteine zwitterion + thioredoxin disulfide + acetate + HSO(3)(-) | intracellular | 2.5.1.49 | EcHS_A4172 | -
O3-acetyl-L-serine:hydrogen-sulfide 2-amino-2-carboxyethyltransferase | acetate + L-cysteine zwitterion ⇌ O-acetyl-L-serine zwitterion + hydrogen sulfide | intracellular | 2.5.1.47, 2.5.1.49, 2.5.1.65, 4.2.99.8 | EcHS_A2549 or EcHS_A2557 or MetaCyc_GHHI_2533_MONOMER or MetaCyc_GHHI_2540_MONOMER or MetaCyc_GHHI_2645_MONOMER | -
acetyl-CoA:L-serine O-acetyltransferase | CoA + O-acetyl-L-serine zwitterion ⇌ acetyl-CoA(4-) + L-serine | intracellular | 2.3.1.30 | EcHS_A3819 or MetaCyc_GHHI_3814_MONOMER | -
L-Serine hydro-lyase | 2-aminoacrylic acid + H2O ⇌ L-serine | intracellular | 4.3.1.17 | EcHS_A1904 or EcHS_A2941 or EcHS_A3300 | -
O3-Acetyl-L-serine acetate-lyase (adding hydrogen sulfide) | H(+) + S-sulfo-L-cysteine + acetate ⇌ trioxidosulfanidosulfate(1-) + O-acetyl-L-serine zwitterion | intracellular | 2.5.1.47, 2.5.1.48 | EcHS_A2557 or MetaCyc_GHHI_2533_MONOMER or MetaCyc_GHHI_2540_MONOMER or MetaCyc_GHHI_2645_MONOMER | -
O4-succinyl-L-homoserine:hydrogen sulfide S-(3-amino-3-carboxypropyl)transferase | O-succinyl-L-homoserinate(1-) + hydrogen sulfide ⇌ homocysteine zwitterion + succinate(2-) | intracellular | 2.5.1.-, 2.5.1.48, 4.2.99.9 | EcHS_A4172 | -
S-(5-deoxy-D-ribos-5-yl)-L-homocysteine homocysteine-lyase [(4S)-4,5-dihydroxypentan-2,3-dione-forming] | homocysteine zwitterion + (S)-4,5-dihydroxypentane-2,3-dione ⇌ S-(5-deoxy-D-ribos-5-yl)-L-homocysteine zwitterion | intracellular | 4.4.1.21 | EcHS_A2823 or MetaCyc_GHHI_2807_MONOMER | -
S-Adenosyl-L-homocysteine homocysteinylribohydrolase | adenine + S-(5-deoxy-D-ribos-5-yl)-L-homocysteine zwitterion ⇌ S-adenosyl-L-homocysteine + H2O | intracellular | 3.2.2.9 | EcHS_A0163 or MetaCyc_GHHI_162_MONOMER | -
S-Adenosyl-L-methionine:DNA (cytosine-5-)-methyltransferase | H(+) + a DNA 5-methylcytosine + S-adenosyl-L-homocysteine ⇌ DNA-Cytosines + S-adenosyl-L-methionine | intracellular | 2.1.1.37 | EcHS_A2063 or MetaCyc_GHHI_330_MONOMER or MetaCyc_GHHI_2053_MONOMER | -
ATP:L-methionine S-adenosyltransferase | H2O + ATP + L-methionine zwitterion ⇌ diphosphate(3-) + S-adenosyl-L-methionine + phosphate | intracellular | 2.5.1.6 | EcHS_A3099 or MetaCyc_GHHI_3090_MONOMER | -
S-Adenosyl-L-methionine:L-homocysteine S-methyltransferase | H(+) + S-adenosyl-L-homocysteine + L-methionine zwitterion ⇌ homocysteine zwitterion + S-adenosyl-L-methionine | intracellular | 2.1.1.-, 2.1.1.10 | EcHS_A4053 or EcHS_A4255 | -
Trimethylaminoacetate:L-homosysteine S-methyltransferase | homocysteine zwitterion + betaine ⇌ N,N-dimethylglycine zwitterion + L-methionine zwitterion | intracellular | 2.1.1.5 | EcHS_A4053 or EcHS_A4255 | -
L-Methionine:oxygen oxidoreductase (deaminating) | H2O + dioxygen + L-methionine zwitterion ⇌ NH4(+) + hydrogen peroxide + 4-methylthio-2-oxobutanoate | intracellular | 1.4.3.2 | EcHS_A4294 | -
L-Cystine L-Cysteine-lyase (deaminating) | H2O + L-cystine zwitterion ⇌ NH4(+) + pyruvate + 3-disulfanyl-L-alanine zwitterion | intracellular | 4.4.1.1, 4.4.1.8 | EcHS_A1697 or EcHS_A3186 | -
D-cysteine sulfide-lyase (deaminating; pyruvate-forming) | H2O + D-cysteine zwitterion ⇌ H(+) + NH4(+) + pyruvate + hydrogen sulfide | intracellular | 4.4.1.15 | EcHS_A2018 or MetaCyc_GHHI_2010_MONOMER | -
L-Cysteine hydrogen-sulfide-lyase (deaminating; pyruvate-forming) | H2O + L-cysteine zwitterion ⇌ H(+) + NH4(+) + pyruvate + hydrogen sulfide | intracellular | 4.1.99.1, 4.4.1.1, 4.4.1.8 | EcHS_A1697 or EcHS_A3186 | -
O-acetyl-L-homoserine:hydrogen sulfide S-(3-amino-3-carboxypropyl)transferase | O-acetyl-L-homoserine zwitterion + hydrogen sulfide ⇌ homocysteine zwitterion + acetate | intracellular | 2.5.1.49, 4.2.99.10, 4.2.99.8 | EcHS_A4172 | -
O-Acetyl-L-homoserine succinate-lyase (adding cysteine) | H(+) + acetate + L-cystathionine dizwitterion ⇌ L-cysteine zwitterion + O-acetyl-L-homoserine zwitterion | intracellular | 2.5.1.48, 2.5.1.49, 4.2.99.9 | EcHS_A4172 | -
O-Succinyl-L-homoserine succinate-lyase (adding cysteine) | H(+) + succinate(2-) + L-cystathionine dizwitterion ⇌ L-cysteine zwitterion + O-succinyl-L-homoserinate(1-) | intracellular | 2.5.1.48, 4.2.99.9 | EcHS_A4172 or MetaCyc_GHHI_4165_MONOMER | -
O-Succinyl-L-homoserine succinate-lyase (deaminating; 2-oxobutanoate-forming) | H(+) + H2O + O-succinyl-L-homoserinate(1-) ⇌ 2 H(+) + NH4(+) + 2-oxobutanoate + succinate(2-) | intracellular | 2.5.1.48, 4.2.99.9 | EcHS_A4172 or MetaCyc_GHHI_4165_MONOMER | -

Genes: EcHS_A0003, EcHS_A4174, EcHS_A4263, MetaCyc_GHHI_2_MONOMER, EcHS_A3633, MetaCyc_GHHI_3629_MONOMER, MetaCyc_GHHI_4166_MONOMER, EcHS_A4294, EcHS_A0163, MetaCyc_GHHI_162_MONOMER, EcHS_A0125, MetaCyc_GHHI_124_MONOMER, EcHS_A0124, MetaCyc_GHHI_123_MONOMER, EcHS_A4255, EcHS_A4053, MetaCyc_GHHI_4248_MONOMER, EcHS_A1697, EcHS_A3186, MetaCyc_GHHI_1687_MONOMER, MetaCyc_GHHI_3178_MONOMER, MetaCyc_GHHI_4046_MONOMER, EcHS_A3099, MetaCyc_GHHI_3090_MONOMER, EcHS_A2063, MetaCyc_GHHI_330_MONOMER, MetaCyc_GHHI_2053_MONOMER, EcHS_A2823, MetaCyc_GHHI_2807_MONOMER, EcHS_A4172, EcHS_A2549, EcHS_A2557, MetaCyc_GHHI_2533_MONOMER, MetaCyc_GHHI_2540_MONOMER, MetaCyc_GHHI_2645_MONOMER, EcHS_A3819, MetaCyc_GHHI_3814_MONOMER, EcHS_A1904, EcHS_A2941, EcHS_A3300, EcHS_A1036, MetaCyc_GHHI_1030_MONOMER, EcHS_A2018, MetaCyc_GHHI_2010_MONOMER, EcHS_A1841, EcHS_A2672, EcHS_A4247, MetaCyc_GHHI_4165_MONOMER

Subsystem: Cysteine and methionine metabolism